Generated from BioCyc Pathway/Genome Database (Guilouf/Stage_IRISA): methylglyoxal degradation I
Organism: Bacillus subtilis subsp. subtilis str. 168
3 reactions and 2 genes.

1. S-(2-Hydroxyacyl)glutathione hydrolase, EC 3.1.2.6
   (R)-S-lactoylglutathione + H2O => H+ + glutathione + (R)-lactate  (CCO-CYTOSOL)

2. DLACTDEHYDROGFAD-RXN-D-LACTATE/UBIQUINONE-8//PYRUVATE/CPD-9956.42., EC 1.1.5.-
   (R)-lactate [CCO-CYTOSOL] + ubiquinone-8 [CCO-EXTRACELLULAR-CCO-CYTOSOL] => pyruvate [CCO-CYTOSOL] + ubiquinol-8 [CCO-EXTRACELLULAR-CCO-CYTOSOL]

3. (R)-S-Lactoylglutathione methylglyoxal-lyase (isomerizing), EC 4.4.1.5
   methylglyoxal + glutathione => (R)-S-lactoylglutathione  (CCO-CYTOSOL)
   Genes: (glxA [BSU38370]) or (glxB [BSU32660])

Genes: glxA, glxB